Cardiolipin Biosynthesis CL(18:4(6Z,9Z,12Z,15Z)/18:1(9Z)/20:4(5Z,8Z,11Z,14Z)/20:5(5Z,8Z,11Z,14Z,17Z)) (SMP0219766)

Organism: Homo sapiens
Category: Metabolite Pathway / Metabolic

Summary:
Cardiolipin (CL) is an important component of the inner mitochondrial membrane where it constitutes about 20% of the total lipid composition. It is essential for the optimal function of numerous enzymes that are involved in mitochondrial energy metabolism (Wikipedia). Cardiolipin biosynthesis occurs mainly in the mitochondria, but there also exists an alternative synthesis route for CDP-diacylglycerol that takes place in the endoplasmic reticulum. This second route may supplement this pathway. All membrane-localized enzymes are coloured dark green in the image. First, dihydroxyacetone phosphate (or glycerone phosphate) from glycolysis is used by the cytosolic enzyme glycerol-3-phosphate dehydrogenase [NAD(+)] to synthesize sn-glycerol 3-phosphate. Second, the mitochondrial outer membrane enzyme glycerol-3-phosphate acyltransferase esterifies an acyl-group to the sn-1 position of sn-glycerol 3-phosphate to form 1-acyl-sn-glycerol 3-phosphate (lysophosphatidic acid or LPA). Third, the enzyme 1-acyl-sn-glycerol-3-phosphate acyltransferase converts LPA into phosphatidic acid (PA or 1,2-diacyl-sn-glycerol 3-phosphate) by esterifying an acyl-group to the sn-2 position of the glycerol backbone. PA is then transferred to the inner mitochondrial membrane to continue cardiolipin synthesis. Fourth, magnesium-dependent phosphatidate cytidylyltransferase catalyzes the conversion of PA into CDP-diacylglycerol. Fifth, CDP-diacylglycerol--glycerol-3-phosphate 3-phosphatidyltransferase synthesizes phosphatidylglycerophosphate (PGP). Sixth, phosphatidylglycerophosphatase and protein-tyrosine phosphatase dephosphorylates PGP to form phosphatidylglycerol (PG). Last, cardiolipin synthase catalyzes the synthesis of cardiolipin by transferring a phosphatidyl group from a second CDP-diacylglycerol to PG. It requires a divalent metal cation cofactor.

Proteins:
Glycerol-3-phosphate dehydrogenase [NAD(+)], cytoplasmic (GPD1, P21695); 1-Acyl-sn-glycerol-3-phosphate acyltransferase epsilon (AGPAT5, Q9NUQ2); Phosphatidate cytidylyltransferase 2 (CDS2, O95674); CDP-diacylglycerol--glycerol-3-phosphate 3-phosphatidyltransferase, mitochondrial (PGS1, Q32NB8); Phosphatidylglycerophosphatase and protein-tyrosine phosphatase 1 (PTPMT1, Q8WUK0); Cardiolipin synthase (CRLS1, Q9UJA2); Glycerol-3-phosphate acyltransferase

Genes in the diagram:
GPAM

Metabolites:
CDP-DG(20:4(5Z,8Z,11Z,14Z)/20:5(5Z,8Z,11Z,14Z,17Z)); Coenzyme A; Cytidine monophosphate; Cytidine triphosphate; Dihydroxyacetone phosphate; Glycerol 3-phosphate; Hydrogen Ion; LysoPA(18:4(6Z,9Z,12Z,15Z)/0:0); NAD; NADH; Oleoyl-CoA; PA(18:4(6Z,9Z,12Z,15Z)/18:1(9Z)); PG(16:0/16:0); Phosphate; Pyrophosphate; Stearidonoyl-CoA; Water

Reactions among these elements:
1. Dihydroxyacetone phosphate + NADH => Glycerol 3-phosphate + NAD; catalysed by Glycerol-3-phosphate dehydrogenase [NAD(+)], cytoplasmic (GPD1)
2. Stearidonoyl-CoA + Glycerol 3-phosphate => Coenzyme A + LysoPA(18:4(6Z,9Z,12Z,15Z)/0:0); catalysed by Glycerol-3-phosphate acyltransferase (GPAM)

References:
PMID 16678169, PMID 21173190, PMID 22409430, PMID 16460752, PMID 24549054, PMID 7772607, PMID 14702039, PMID 17974005